One subsystem of Path2Models BMID000000142723, a genome-scale metabolic model of Candidatus Carsonella ruddii HT isolate Thao2000: 7 reactions and 3 genes.
The model assigns no subsystems; reactions are grouped by the KEGG pathway of their KEGG reaction, so a group may be only a fragment of its pathway. Arrows are two-way because the pipeline did not curate directions.

1. 5,10-Methylenetetrahydrofolate:glycine hydroxymethyltransferase, EC 2.1.2.1
   (6R)-5,10-methylenetetrahydrofolate + H2O + glycine ⇌ L-serine + (6S)-5,6,7,8-tetrahydrofolate  (intracellular)
   Genes: A355_031

2. 5-Methyltetrahydrofolate:L-homocysteine S-methyltransferase, EC 2.1.1.13, 2.1.1.14
   L-methionine zwitterion + (6S)-5,6,7,8-tetrahydrofolate ⇌ homocysteine zwitterion + 5-methyltetrahydrofolate(2-)  (intracellular)
   Genes: A355_025

3. 5-methyltetrahydrofolate:NADP+ oxidoreductase, EC 1.5.1.20, 1.7.99.5
   H(+) + (6R)-5,10-methylenetetrahydrofolate + NADPH ⇌ 5-methyltetrahydrofolate(2-) + NADP(+)  (intracellular)
   Genes: A355_015

4. 5-methyltetrahydrofolate:NAD+ oxidoreductase, EC 1.5.1.20
   H(+) + NADH(2-) + (6R)-5,10-methylenetetrahydrofolate ⇌ 5-methyltetrahydrofolate(2-) + NAD(+)  (intracellular)
   Genes: A355_015

5. 5-methyltetrahydrofolate:ferredoxin oxidoreductase, EC 1.5.7.1
   2 H(+) + 2 reduced ferredoxin + (6R)-5,10-methylenetetrahydrofolate ⇌ 2 oxidized ferredoxin + 5-methyltetrahydrofolate(2-)  (intracellular)
   Genes: A355_015

6. 5,10-Methylenetetrahydrofolate:D-alanine 2-hydroxymethyltransferase, EC 2.1.2.7
   D-alanine zwitterion + (6R)-5,10-methylenetetrahydrofolate + H2O ⇌ 2-methylserine zwitterion + (6S)-5,6,7,8-tetrahydrofolate  (intracellular)
   Genes: A355_031

7. S-aminomethyldihydrolipoylprotein:(6S)-tetrahydrofolate aminomethyltransferase (ammonia-forming), EC 2.1.2.10
   NH4(+) + dihydrolipoylprotein + (6R)-5,10-methylenetetrahydrofolate ⇌ (6S)-5,6,7,8-tetrahydrofolate + S(8)-aminomethyldihydrolipoylprotein  (intracellular)
   Genes: A355_031

Genes: A355_031, A355_015, A355_025

Subsystem: One carbon pool by folate